Fructose and mannose metabolism - Brucella pinnipedialis 6/566
KEGG pathway bpv00051
Organism: Brucella pinnipedialis 6/566 (Prokaryotes > Bacteria > Alphaproteobacteria > Brucella)
Projected from a reference pathway through KEGG orthologs, so not all of it need apply to this organism.
Class: Metabolism > Carbohydrate metabolism

## GDP-Man biosynthesis, Fru-6P => GDP-Man (module M01000, complete in this genome)
1) D-Fructose 6-phosphate <=> D-Mannose 6-phosphate. D-Mannose 6-phosphate <=> D-Fructose 6-phosphate (R00772, EC 5.3.1.8). Catalysed by mannose-1-phosphate guanylyltransferase / mannose-6-phosphate isomerase: DK65_2140; mannose-6-phosphate isomerase: DK65_821.
2) D-Mannose 6-phosphate <=> D-Mannose 1-phosphate (R01818, EC 5.4.2.8). Catalysed by phosphomannomutase: DK65_2139, DK65_824.
3) D-Mannose 1-phosphate => GDP-mannose. GTP + D-Mannose 1-phosphate <=> Diphosphate + GDP-mannose (R00885, EC 2.7.7.13). Catalysed by mannose-1-phosphate guanylyltransferase: DK65_822; mannose-1-phosphate guanylyltransferase / mannose-6-phosphate isomerase: DK65_2140.

## GDP-L-Fuc biosynthesis, GDP-Man => GDP-L-Fuc (module M01016, complete in this genome)
1) GDP-mannose => GDP-4-dehydro-6-deoxy-D-mannose. GDP-mannose <=> GDP-4-dehydro-6-deoxy-D-mannose + H2O (R00888, EC 4.2.1.47). Catalysed by GDPmannose 4,6-dehydratase: gmd (DK65_3199), gmd (DK65_837).
2) GDP-4-dehydro-6-deoxy-D-mannose => GDP-L-fucose. GDP-L-fucose + NADP+ <=> GDP-4-dehydro-6-deoxy-D-mannose + NADPH + H+ (R05692, EC 1.1.1.271). Catalysed by GDP-L-fucose synthase: ger1 (DK65_3200).

## Further reactions
  D-Fructose => D-Fructose 6-phosphate. ATP + D-Fructose <=> ADP + D-Fructose 6-phosphate (R00760, EC 2.7.1.4). Catalysed by fructokinase: DK65_1249.
  D-Fructose 1,6-bisphosphate => D-Fructose 6-phosphate. D-Fructose 1,6-bisphosphate + H2O <=> D-Fructose 6-phosphate + Orthophosphate (R00762, EC 3.1.3.11). Catalysed by fructose-1,6-bisphosphatase I: DK65_2777; fructose-1,6-bisphosphatase II / sedoheptulose-1,7-bisphosphatase: glpX (DK65_107).
  D-Fructose 1,6-bisphosphate <=> D-Glyceraldehyde 3-phosphate. D-Fructose 1,6-bisphosphate <=> Glycerone phosphate + D-Glyceraldehyde 3-phosphate (R01068, EC 4.1.2.13). Catalysed by fructose-bisphosphate aldolase, class II: fba (DK65_2778).
  D-Glyceraldehyde 3-phosphate <=> Glycerone phosphate (R01015, EC 5.3.1.1). Catalysed by triosephosphate isomerase (TIM): tpiA (DK65_237).
  D-Fructose 1-phosphate <=> Glycerone phosphate + D-Glyceraldehyde (R02568, EC 4.1.2.13). Catalysed by fructose-bisphosphate aldolase, class II: fba.
  D-Mannose => D-Mannose 6-phosphate. Protein N(pi)-phospho-L-histidine + D-Mannose <=> Protein histidine + D-Mannose 6-phosphate (R02630, EC 2.7.1.191). Catalysed by mannose PTS system EIIA component: DK65_1442.
  2,4-Diketo-3-deoxy-L-fuconate => (S)-Lactate. 2,4-Diketo-3-deoxy-L-fuconate + H2O <=> (S)-Lactate + Pyruvate (R10691, EC 3.7.1.26). Catalysed by 2,4-didehydro-3-deoxy-L-rhamnonate hydrolase: DK65_1129.
  alpha-D-Glucose <=> D-Fructose (R00878, EC 5.3.1.5). Catalysed by xylose isomerase: xylA (DK65_813).
  L-Fuculose 1-phosphate => (S)-Lactaldehyde + Glycerone phosphate. L-Fuculose 1-phosphate <=> Glycerone phosphate + (S)-Lactaldehyde (R02262, EC 4.1.2.17). Catalysed by L-fuculose-phosphate aldolase: DK65_2552.
  L-Fuconate => 2-Dehydro-3-deoxy-L-fuconate. L-Fuconate <=> 2-Dehydro-3-deoxy-L-fuconate + H2O (R03688, EC 4.2.1.68). Catalysed by L-fuconate dehydratase: DK65_1128.
  2-Dehydro-3-deoxy-L-fuconate => 2,4-Diketo-3-deoxy-L-fuconate. 2-Dehydro-3-deoxy-L-fuconate + NAD+ <=> 2,4-Diketo-3-deoxy-L-fuconate + NADH + H+ (R10690, EC 1.1.1.434). Catalysed by 2-dehydro-3-deoxy-L-fuconate 4-dehydrogenase: bdh2 (DK65_1130).
  alpha-L-Fucopyranose <=> beta-L-Fucopyranose (R10764, EC 5.1.3.29). Catalysed by L-fucose mutarotase: DK65_46.
  D-Mannitol 1-phosphate <=> Mannitol. D-Mannitol 1-phosphate + H2O <=> Mannitol + Orthophosphate (R02167, EC 3.1.3.22). Catalysed by mannitol-1-/sugar-/sorbitol-6-phosphatase: DK65_510.

## Modules complete in this genome
  GDP-L-Fuc biosynthesis, GDP-Man => GDP-L-Fuc (M01016)
  GDP-Man biosynthesis, Fru-6P => GDP-Man (M01000)
